One subsystem of AGORA2 Staphylococcus aureus subsp aureus LGA251, a genome-scale metabolic model of Staphylococcus aureus subsp aureus LGA251, version 2.01: 7 reactions and 8 genes.

- Formate + NAD+ => CO2 + NADH in the cytosol. Formate Dehydrogenase (EC 1.2.1.2), encoded by SARLGA251_RS11580 or SARLGA251_RS11425.
- CO2 + glycolaldehyde => H+ + 3-hydroxypyruvate in the cytosol. Glycoaldehyde:CO2 ligase (EC 4.1.1.40), no gene assigned.
- Oxidized ferredoxin + 2 L-glutamate <=> 2-Oxoglutarate + Reduced ferredoxin + L-glutamine in the cytosol. glu-L[c]:ferredoxin oxidoreductase (transaminating) (EC 1.4.7.1), encoded by 985006.4.2260_5.peg.
- glyoxylate + H2O + NAD+ => 2 H+ + NADH + oxalate(2-) in the cytosol. Glyoxylate Oxidase, encoded by SARLGA251_RS10610 or SARLGA251_RS09940.
- glyoxylate + H+ + NADH => glycolate + NAD+ in the cytosol. Glycolate dehydrogenase (NAD) (EC 1.1.1.26), encoded by (SARLGA251_RS11555 or SARLGA251_RS04595) and (SARLGA251_RS04595 or SARLGA251_RS11555).
- glyoxylate + H+ + NADPH => glycolate + NADP+ in the cytosol. Glycolate Dehydrogenase (NADP) (EC 1.1.1.79), encoded by (SARLGA251_RS04595 or SARLGA251_RS11555) and (SARLGA251_RS04595 or SARLGA251_RS11555).
- 2-phosphonatoglycolate(3-) + H2O => glycolate + phosphate in the cytosol. Phosphoglycolate Phosphatase (EC 3.1.3.18), encoded by SARLGA251_RS11635.

Genes: SARLGA251_RS11580, SARLGA251_RS11425, 985006.4.2260_5.peg, SARLGA251_RS10610, SARLGA251_RS09940, SARLGA251_RS11555, SARLGA251_RS04595, SARLGA251_RS11635

Subsystem: Glyoxylate and dicarboxylate metabolism